# Cardiolipin Biosynthesis CL(14:0/14:1(11Z)/14:1(9Z)/28:1(9Z)) (PW008306)

Organism: Saccharomyces cerevisiae S288C
Source: YMDB

## Proteins
Probable 1-acyl-sn-glycerol-3-phosphate acyltransferase (SLC1, YDL052C, P33333); Glycerol-3-phosphate O-acyltransferase 1 (GPT1, YBL011W, P32784); Glycerol-3-phosphate O-acyltransferase 2 (GPT2, YKR067W, P36148); Lysophospholipid acyltransferase (ALE1, YOR175C, Q08548); CDP-diacylglycerol--glycerol-3-phosphate 3-phosphatidyltransferase (PGS1, YCL004W, P25578); Phosphatidate cytidylyltransferase (CDS1, YBR029C, P38221); Cardiolipin synthase (CRD1, YDL142C, Q07560); Lipase 5 (TGL5, YOR081C, Q12043); Lipase 4 (TGL4, YKR089C, P36165); Phosphatidylglycerophosphatase GEP4, mitochondrial (GEP4, YHR100C, P38812); Taz1p (N1NWI7); Cld1p (N1P9W4); Mitochondrial distribution and morphology protein 35 (MDM35, YKL053C-A, O60200); Mitochondrial distribution and morphology protein 10 (MDM10, YAL010C, P18409); Maintenance of mitochondrial morphology protein 1 (MMM1, YLL006W, P41800); Mitochondrial distribution and morphology protein 34 (MDM34, YGL219C, P53083); Phosphatidate cytidylyltransferase, mitochondrial (TAM41, YGR046W, P53230); Protein UPS1, mitochondrial (UPS1, YLR193C, Q05776); Lysophosphatidic acid:oleoyl-CoA acyltransferase 1 (LOA1, YPR139C, Q06508); Mitochondrial distribution and morphology protein 12 (MDM12, YOL009C, Q92328)

## Metabolites
Coenzyme A; Glycerol 3-phosphate; Pyrophosphate; LPA(16:0/0:0); Cytidine triphosphate; Palmityl-CoA; Dihydroxyacetone phosphate; Cytidine monophosphate; NADPH; NADP; hexadec-2-enoyl-CoA; palmitoyl-CoA; hydron; water; phosphate; PA(16:0/16:1(9Z)); CL(14:0/14:1(11Z)/14:1(9Z)/28:1(9Z)); 1-MLCL(0:0/16:0/16:0/16:0); 2-MLCL(16:0/16:0/16:0/0:0); CDP-DG(14:0/14:1(11Z)); CDP-DG(14:1(9Z)/28:1(9Z)); PA(14:0/14:1(11Z)); PGP(16:0/16:0); PG(16:0/16:0); Glycerone phosphate

## Reactions of these enzymes among the pathway's metabolites
1. PA(14:0/14:1(11Z)) + Hydrogen Ion + Cytidine triphosphate => Pyrophosphate + CDP-DG(14:0/14:1(11Z)); enzyme: Phosphatidate cytidylyltransferase (CDS1), Phosphatidate cytidylyltransferase, mitochondrial (TAM41)
2. CDP-DG(14:0/14:1(11Z)) + Glycerol 3-phosphate => PGP(16:0/16:0) + Hydrogen Ion + Cytidine monophosphate; enzyme: CDP-diacylglycerol--glycerol-3-phosphate 3-phosphatidyltransferase (PGS1)
3. PGP(16:0/16:0) + water => phosphate + PG(16:0/16:0); enzyme: Phosphatidylglycerophosphatase GEP4, mitochondrial (GEP4)
4. PG(16:0/16:0) + CDP-DG(14:1(9Z)/28:1(9Z)) => Cytidine monophosphate + Hydrogen Ion + CL(14:0/14:1(11Z)/14:1(9Z)/28:1(9Z)); enzyme: Cardiolipin synthase (CRD1)
5. CL(14:0/14:1(11Z)/14:1(9Z)/28:1(9Z)) => 1-MLCL(0:0/16:0/16:0/16:0); enzyme: Cld1p (N1P9W4)
6. 2-MLCL(16:0/16:0/16:0/0:0) => CL(14:0/14:1(11Z)/14:1(9Z)/28:1(9Z)); enzyme: Taz1p (N1NWI7)